One subsystem of AGORA2 Escherichia coli 93 0055, a genome-scale metabolic model of Escherichia coli 93 0055, version 2.01: 4 reactions and 8 genes.

1. geranyl-diphosphate diphosphate-lyase [(3R)-linalool-forming]
   Geranyl diphosphate + H2O <-> (3R)-Linalool + Diphosphate  (cytosol)
   Genes: WP_000424181.1 or BE32_RS20100

2. geranial:NAD+ oxidoreductase
   H2O + NAD+ + trans-Citral <-> Geranic acid + 2 H+ + NADH  (cytosol)
   Genes: BE32_RS05830 or WP_000799956.1

3. 3-hydroxy-5-methylhex-4-enoyl-CoA:NAD+ oxidoreductase
   3-Hydroxy-5-methylhex-4-enoyl-CoA + NAD+ <-> 5-Methyl-3-oxo-4-hexenoyl-CoA + H+ + NADH  (cytosol)
   Genes: BE32_RS03445 or BE32_RS10950

4. 3-hydroxy-3-(4-methylpent-3-en-1-yl)glutaryl-CoA acetate-lyase
   3-Hydroxy-3-(4-methylpent-3-en-1-yl)glutaryl-CoA <-> 7-Methyl-3-oxo-6-octenoyl-CoA + Acetate  (cytosol)
   Genes: WP_000224714.1 or BE32_RS06720

Subsystem: Geraniol degradation